Cofactor and Prosthetic Group Biosynthesis in an organism or community that the file does not name
Subsystem of SRR9220490.asm1 (Gibbons-Lab/2021_microbiome_course_data), a genome-scale metabolic model of an organism or community that the file does not name. It holds 165 reactions and 191 genes.
The model file names no subsystems; reactions are grouped by the subsystem or pathway that their identifiers have in BiGG, VMH, KEGG or MetaCyc, so a group may be only a fragment of its pathway.

reaction | equation | compartment | EC | gene rule | PMID
P-aminobenzoyl-glutamate hydrolase | 4-aminobenzoyl-glutamate + H2O ⇌ 4-Aminobenzoate + L-Glutamate | cytosol | - | k141_136_11 and k141_136_12 | -
Dihydropteroate synthase | 4-Aminobenzoate + 6-hydroxymethyl-dihydropterin pyrophosphate → Dihydropteroate + Diphosphate | cytosol | 2.5.1.15 | k141_154_203 | -
Dihydrofolate synthase | ATP + Dihydropteroate + L-Glutamate → ADP + 7,8-Dihydrofolate + H+ + Phosphate | cytosol | 6.3.2.12, 6.3.2.17 | k141_97_63 | -
Dihydrofolate reductase | 7,8-Dihydrofolate + H+ + NADPH ⇌ NADP+ + 5,6,7,8-Tetrahydrofolate | cytosol | 1.5.1.3 | k141_106_110 or k141_154_203 or k141_45_166 or k141_73_88 or k141_97_152 | -
Gamma-glutamylcysteine synthetase | ATP + L-Cysteine + L-Glutamate → ADP + Gamma-L-Glutamyl-L-cysteine + H+ + Phosphate | cytosol | 6.3.2.2 | k141_45_33 | -
Glutathione synthetase | ATP + Gamma-L-Glutamyl-L-cysteine + Glycine → ADP + Reduced glutathione + H+ + Phosphate | cytosol | 6.3.2.3 | k141_157_24 | -
Formaldehyde glutathione ligase (spontaneous) | Formaldehyde + Reduced glutathione ⇌ Hydroxymethylglutathione | cytosol | 4.4.1.22 | none (spontaneous) | -
Formaldehyde dehydrogenase | Hydroxymethylglutathione + NAD+ ⇌ S-Formylglutathione + H+ + NADH | cytosol | 1.1.1.284 | k141_83_12 | -
S-Formylglutathione hydralase | S-Formylglutathione + H2O → Formate + Reduced glutathione + H+ | cytosol | 3.1.2.12 | k141_126_106 or k141_83_13 | -
Glutathione oxidoreductase | Oxidized glutathione + H+ + NADPH ⇌ 2 Reduced glutathione + NADP+ | cytosol | 1.8.1.7 | k141_132_61 or k141_166_51 or k141_86_30 or (k141_106_61 and k141_86_30) | -
Glutamyl-tRNA synthetase | ATP + L-Glutamate + TRNA (Glu) → AMP + L-Glutamyl-tRNA(Glu) + Diphosphate | cytosol | 6.1.1.17, 6.1.1.24 | k141_166_103 or k141_97_130 | -
Glutamyl-tRNA reductase | L-Glutamyl-tRNA(Glu) + H+ + NADPH → L-Glutamate 1-semialdehyde + NADP+ + TRNA (Glu) | cytosol | 1.2.1.70 | k141_70_32 | -
Glutamate-1-semialdehyde aminotransferase | L-Glutamate 1-semialdehyde ⇌ 5-Amino-4-oxopentanoate | cytosol | 5.4.3.8 | k141_133_15 | -
Porphobilinogen synthase | 2 5-Amino-4-oxopentanoate → 2 H2O + H+ + Porphobilinogen | cytosol | 4.2.1.24 | k141_83_3 | -
Hydroxymethylbilane synthase | H2O + 4 Porphobilinogen → Hydroxymethylbilane + 4 Ammonium | cytosol | 2.5.1.61, 4.3.1.8 | k141_120_37 | -
Uroporphyrinogen-III synthase | Hydroxymethylbilane → H2O + Uroporphyrinogen III | cytosol | 4.2.1.75 | k141_120_36 or k141_125_31 | -
Uroporphyrinogen methyltransferase | 2 S-Adenosyl-L-methionine + Uroporphyrinogen III → 2 S-Adenosyl-L-homocysteine + Dihydrosirohydrochlorin + H+ | cytosol | 2.1.1.107 | k141_120_35 or k141_125_31 | -
Sirohydrochlorin dehydrogenase (NAD) | Dihydrosirohydrochlorin + NAD+ → H+ + NADH + Sirohydrochlorin | cytosol | 1.3.1.76 | k141_125_31 | -
Sirohydrochlorin ferrochelatase | Fe2+ + Sirohydrochlorin → 3 H+ + Siroheme | cytosol | 4.99.1.4 | k141_125_31 | -
Uroporphyrinogen decarboxylase (uroporphyrinogen III) | 4 H+ + Uroporphyrinogen III → 4 CO2 + Coproporphyrinogen III | cytosol | 4.1.1.37 | k141_29_10 | -
Coproporphyrinogen oxidase (O2 required) | Coproporphyrinogen III + 2 H+ + O2 → 2 CO2 + 2 H2O + Protoporphyrinogen IX | cytosol | 1.3.3.3 | k141_157_16 or k141_97_162 or (k141_101_13 and k141_157_16) | -
Protoporphyrinogen oxidase (aerobic) | 1.5 O2 + Protoporphyrinogen IX → 3 H2O + Protoporphyrin | cytosol | 1.3.3.4 | k141_120_84 or k141_70_34 | -
Ferrochelatase | Fe2+ + Protoporphyrin → 2 H+ + Protoheme | cytosol | 4.99.1.1 | k141_118_87 or k141_38_26 or k141_97_157 | -
Heme O synthase | Farnesyl diphosphate + H2O + Protoheme → Heme O C49H56FeN4O5 + Diphosphate | cytosol | 2.5.1.- | k141_118_41 | -
Protoporphyrinogen oxidase (anaerobic) | 3 Fumarate + Protoporphyrinogen IX → Protoporphyrin + 3 Succinate | cytosol | 1.3.3.4 | k141_120_84 | -
Oxygen Independent coproporphyrinogen-III oxidase | 2 S-Adenosyl-L-methionine + Coproporphyrinogen III → 2 CO2 + 2 5'-Deoxyadenosine + 2 L-Methionine + Protoporphyrinogen IX | cytosol | 1.3.98.3, 1.3.99.22 | k141_101_13 or k141_157_16 | -
5'-deoxyadenosine nuclosidase | 5'-Deoxyadenosine + H2O → 5'-deoxyribose + Adenine | cytosol | - | k141_133_20 | -
O-Phospho-4-hydroxy-L-threonine:2-oxoglutarate aminotransferase | L-Glutamate + 2-Oxo-3-hydroxy-4-phosphobutanoate ⇌ 2-Oxoglutarate + O-Phospho-4-hydroxy-L-threonine | cytosol | 2.6.1.52 | k141_94_27 | -
2-oxoglutarate decarboxylase | 2-Oxoglutarate + H+ + Thiamine diphosphate → CO2 + Succinate semialdehyde-thiamin diphosphate anion | cytosol | 4.1.1.71 | k141_97_15 | -
2-succinyl-6-hydroxy-2,4-cyclohexadiene 1-carboxylate synthase | Isochorismate + Succinate semialdehyde-thiamin diphosphate anion → 2-Succinyl-6-hydroxy-2,4-cyclohexadiene-1-carboxylate + Pyruvate + Thiamine diphosphate | cytosol | - | k141_97_15 | -
O-succinylbenzoate-CoA synthase | 2-Succinyl-6-hydroxy-2,4-cyclohexadiene-1-carboxylate → H2O + O-Succinylbenzoate | cytosol | 4.2.1.113 | k141_97_12 | -
O-succinylbenzoate-CoA ligase | ATP + CoA + O-Succinylbenzoate → AMP + Diphosphate + O-Succinylbenzoyl-CoA | cytosol | 6.2.1.26 | k141_73_99 or k141_97_11 | -
1,4-dihydroxy-2-napthoyl-CoA synthase | H+ + O-Succinylbenzoyl-CoA → 1,4-dihydroxy-2-napthoyl-CoA + H2O | cytosol | - | k141_97_13 | -
1,4-dihydroxy-2-napthoyl-CoA thioesterase | 1,4-dihydroxy-2-napthoyl-CoA + H2O → CoA + 1,4-Dihydroxy-2-naphthoate + H+ | cytosol | - | k141_106_30 or k141_82_12 | -
1,4-dihydroxy-2-naphthoate octaprenyltransferase | 1,4-Dihydroxy-2-naphthoate + All-trans-Octaprenyl diphosphate → 2-Demethylmenaquinone 8 + CO2 + H+ + Diphosphate | cytosol | - | k141_159_98 | -
S-adenosylmethione:2-demethylmenaquinone methyltransferase | 2-Demethylmenaquinone 8 + S-Adenosyl-L-methionine → S-Adenosyl-L-homocysteine + H+ + Menaquinone 8 | cytosol | - | k141_120_69 | -
L-aspartate oxidase | L-Aspartate + Menaquinone 8 → H+ + Iminoaspartate + Menaquinol 8 | cytosol | - | k141_162_33 | -
Quinolinate synthase | Dihydroxyacetone phosphate + Iminoaspartate → 2 H2O + Phosphate + Quinolinate | cytosol | 2.5.1.72 | k141_82_5 | -
Nicotinate-nucleotide diphosphorylase (carboxylating) | 2 H+ + 5-Phospho-alpha-D-ribose 1-diphosphate + Quinolinate → CO2 + Nicotinate D-ribonucleotide + Diphosphate | cytosol | 2.4.2.19 | k141_73_32 | -
1,4-dihydroxy-2-naphthoate octaprenyltransferase | 1,4-Dihydroxy-2-naphthoate + H+ + All-trans-Octaprenyl diphosphate → 2-Demethylmenaquinol 8 + CO2 + Diphosphate | cytosol | 2.5.1.74 | k141_101_82 or k141_45_82 | -
S-adenosylmethione:2-demthylmenaquinole methyltransferase (menaquinone 8) | 2-Demethylmenaquinol 8 + S-Adenosyl-L-methionine → S-Adenosyl-L-homocysteine + H+ + Menaquinol 8 | cytosol | 2.1.1.163 | k141_120_69 | -
Naphthoate synthase | O-Succinylbenzoyl-CoA → CoA + 1,4-Dihydroxy-2-naphthoate | cytosol | 4.1.3.36 | k141_6_7 or k141_97_13 | -
1-deoxy-D-xylulose 5-phosphate synthase | Glyceraldehyde 3-phosphate + H+ + Pyruvate → CO2 + 1-deoxy-D-xylulose 5-phosphate | cytosol | 2.2.1.7 | k141_118_33 | -
1-deoxy-D-xylulose reductoisomerase | 1-deoxy-D-xylulose 5-phosphate + H+ + NADPH → 2-C-methyl-D-erythritol 4-phosphate + NADP+ | cytosol | 1.1.1.267 | k141_133_32 | -
2-C-methyl-D-erythritol 4-phosphate cytidylyltransferase | 2-C-methyl-D-erythritol 4-phosphate + CTP + H+ → 4-(cytidine 5'-diphospho)-2-C-methyl-D-erythritol + Diphosphate | cytosol | 2.7.7.60 | k141_45_89 or k141_45_90 | -
4-(cytidine 5'-diphospho)-2-C-methyl-D-erythritol kinase | 4-(cytidine 5'-diphospho)-2-C-methyl-D-erythritol + ATP → 2-phospho-4-(cytidine 5'-diphospho)-2-C-methyl-D-erythritol + ADP + H+ | cytosol | 2.7.1.148 | k141_70_30 | -
2-C-methyl-D-erythritol 2,4-cyclodiphosphate synthase | 2-phospho-4-(cytidine 5'-diphospho)-2-C-methyl-D-erythritol → 2-C-methyl-D-erythritol 2,4-cyclodiphosphate + CMP | cytosol | 4.6.1.12 | k141_45_89 | -
2C-methyl-D-erythritol 2,4 cyclodiphosphate dehydratase | 2-C-methyl-D-erythritol 2,4-cyclodiphosphate + NADH → 1-hydroxy-2-methyl-2-(E)-butenyl 4-diphosphate + H2O + NAD+ | cytosol | - | k141_97_238 | -
1-hydroxy-2-methyl-2-(E)-butenyl 4-diphosphate reductase (dmpp) | 1-hydroxy-2-methyl-2-(E)-butenyl 4-diphosphate + H+ + NADH → Dimethylallyl diphosphate + H2O + NAD+ | cytosol | 1.17.1.2 | k141_73_108 or k141_94_23 | -
Dimethylallyltranstransferase | Dimethylallyl diphosphate + Isopentenyl diphosphate → Geranyl diphosphate + Diphosphate | cytosol | 2.5.1.1 | k141_118_34 or k141_154_213 | -
Geranyltranstransferase | Geranyl diphosphate + Isopentenyl diphosphate → Farnesyl diphosphate + Diphosphate | cytosol | 2.5.1.10 | k141_118_34 or k141_133_33 or k141_154_213 | -
Octaprenyl pyrophosphate synthase | Farnesyl diphosphate + 5 Isopentenyl diphosphate → All-trans-Octaprenyl diphosphate + 5 Diphosphate | cytosol | 2.5.1.90 | k141_154_213 | -
Hydroxybenzoate octaprenyltransferase | 4-Hydroxybenzoate + All-trans-Octaprenyl diphosphate → 3-Octaprenyl-4-hydroxybenzoate + Diphosphate | cytosol | 2.5.1.39 | k141_159_98 | -
Octaprenyl-hydroxybenzoate decarboxylase | 3-Octaprenyl-4-hydroxybenzoate + H+ → 2-Octaprenylphenol + CO2 | cytosol | 4.1.1.98 | k141_120_77 or k141_45_82 or k141_97_59 or (k141_120_77 and k141_97_59) | -
2-Octaprenylphenol hydroxylase | 2-Octaprenylphenol + 0.5 O2 → 2-Octaprenyl-6-hydroxyphenol | cytosol | - | k141_120_71 | -
2-Octaprenylphenol hydroxylase (NADPH) | 2-Octaprenylphenol + H+ + NADPH + O2 → 2-Octaprenyl-6-hydroxyphenol + H2O + NADP+ | cytosol | - | k141_51_69 | -
Undecaprenyl diphosphate synthase | Farnesyl diphosphate + 8 Isopentenyl diphosphate + H+ → 8 Diphosphate + Undecaprenyl diphosphate | cytosol | 2.5.1.31 | k141_133_33 or (k141_133_33 and k141_154_213) | -
Isopentenyl-diphosphate D-isomerase | Isopentenyl diphosphate ⇌ Dimethylallyl diphosphate | cytosol | 5.3.3.2 | k141_132_66 or k141_51_53 | -
1-hydroxy-2-methyl-2-(E)-butenyl 4-diphosphate reductase (ipdp) | 1-hydroxy-2-methyl-2-(E)-butenyl 4-diphosphate + H+ + NADH → H2O + Isopentenyl diphosphate + NAD+ | cytosol | 1.17.1.2 | k141_73_108 or k141_94_23 | -
Pyridoxine 5'-phosphate synthase | 1-deoxy-D-xylulose 5-phosphate + NAD+ + O-Phospho-4-hydroxy-L-threonine → CO2 + 2 H2O + H+ + NADH + Pyridoxine 5'-phosphate + Phosphate | cytosol | - | k141_73_84 or (k141_162_23 and k141_73_84) | -
Pyridoxine 5'-phosphate oxidase | O2 + Pyridoxine 5'-phosphate → Hydrogen peroxide + Pyridoxal 5'-phosphate | cytosol | 1.4.3.5 | k141_106_77 | -
D-alanine transaminase | D-Alanine + Pyridoxal 5'-phosphate → Pyridoxamine 5'-phosphate + Pyruvate | cytosol | - | k141_162_10 or k141_94_61 or (k141_162_10 and k141_94_61) | -
Pyridoxamine 5'-phosphate oxidase | H2O + O2 + Pyridoxamine 5'-phosphate → Hydrogen peroxide + Ammonium + Pyridoxal 5'-phosphate | cytosol | 1.4.3.5 | k141_106_77 | -
Alanine transaminase | L-Alanine + Pyridoxal 5'-phosphate → Pyridoxamine 5'-phosphate + Pyruvate | cytosol | - | k141_162_10 or k141_94_61 or (k141_162_10 and k141_94_61) | -
Pyridoxal 5-phosphate phosphatase | H2O + Pyridoxal 5'-phosphate → Phosphate + Pyridoxal | cytosol | 3.1.3.74 | k141_118_59 or k141_120_59 or k141_166_98 or k141_94_216 | -
Pyridoxal kinase | ATP + Pyridoxal → ADP + H+ + Pyridoxal 5'-phosphate | cytosol | 2.7.1.35 | k141_106_79 or k141_97_145 | -
Pyridoxine 5-phosphate phosphatase | H2O + Pyridoxine 5'-phosphate → Phosphate + Pyridoxine | cytosol | 3.1.3.74 | k141_94_216 | -
Pyridoxine kinase | ATP + Pyridoxine → ADP + H+ + Pyridoxine 5'-phosphate | cytosol | 2.7.1.35 | k141_106_79 or k141_97_145 | -
Thiazole phosphate synthesis | ATP + L-Cysteine + 1-deoxy-D-xylulose 5-phosphate + L-Tyrosine → 4-Hydroxy-benzyl alcohol + 4-Methyl-5-(2-phosphoethyl)-thiazole + L-Alanine + AMP + CO2 + H2O + H+ + Diphosphate | cytosol | - | k141_106_36 or k141_118_29 or k141_29_17 or k141_94_152 or k141_97_254 or (k141_106_36 and k141_29_15) or (k141_106_36 and k141_94_152) or (k141_118_36 and k141_29_15) or (k141_29_15 and k141_97_254) or (k141_94_152 and k141_97_254) or (k141_118_36 and k141_29_17 and k141_97_254) or (k141_118_36 and k141_118_37 and k141_29_15 and k141_29_17 and k141_29_18) or (k141_118_36 and k141_29_15 and k141_29_17 and k141_29_18 and k141_97_254) or (k141_118_36 and k141_29_15 and k141_29_16 and k141_29_17 and k141_29_18 and k141_97_254) | -
Thiamine-phosphate diphosphorylase | 2-Methyl-4-amino-5-hydroxymethylpyrimidine diphosphate + 4-Methyl-5-(2-phosphoethyl)-thiazole + H+ → Diphosphate + Thiamin monophosphate | cytosol | 2.5.1.3 | k141_126_39 or k141_29_14 | -
Thiamine-phosphate kinase | ATP + Thiamin monophosphate → ADP + Thiamine diphosphate | cytosol | 2.7.4.16 | k141_118_29 or k141_118_36 | -
Thiamin pyrophosphatase | H2O + Thiamine diphosphate → H+ + Phosphate + Thiamin monophosphate | cytosol | 3.6.1.-, 3.6.1.15 | k141_13_18 or k141_157_17 | -
8-amino-7-oxononanoate synthase | L-Alanine + H+ + Pimeloyl-CoA ⇌ 8-Amino-7-oxononanoate + CO2 + CoA | cytosol | 2.3.1.47 | k141_132_54 or k141_94_206 or (k141_154_13 and k141_94_206) | -
Adenosylmethionine-8-amino-7-oxononanoate transaminase | 8-Amino-7-oxononanoate + S-Adenosyl-L-methionine ⇌ S-Adenosyl-4-methylthio-2-oxobutanoate + 7,8-Diaminononanoate | cytosol | 2.6.1.62 | k141_94_208 | -
Dethiobiotin synthase | ATP + CO2 + 7,8-Diaminononanoate → ADP + Dethiobiotin + 3 H+ + Phosphate | cytosol | 6.3.3.3 | k141_106_123 or k141_94_204 | -
Biotin synthase (ala-L producing) | L-Cysteine + Dethiobiotin ⇌ L-Alanine + Biotin + 2 H+ | cytosol | - | k141_94_207 | -
Biotin synthase | Dethiobiotin + 2 Sulfur ⇌ Biotin + Hydrogen sulfide | cytosol | 2.8.1.6 | k141_94_207 | -
Biotin synthase | S-Adenosyl-L-methionine + Dethiobiotin + Sulfur → Biotin + 5'-Deoxyadenosine + H+ + L-Methionine | cytosol | 2.8.1.6 | k141_94_207 | -
DTBTST | 2 S-Adenosyl-L-methionine + Dethiobiotin + Sulfur → Biotin + 2 5'-Deoxyadenosine + 2 L-Methionine | cytosol | - | k141_94_207 | -
2-succinyl-5-enolpyruvyl-6-hydroxy-3-cyclohexene-1-carboxylate synthase | 2-Oxoglutarate + H+ + Isochorismate → 2-succinyl-5-enolpyruvyl-6-hydroxy-3-cyclohexene-1-carboxylate + CO2 | cytosol | 2.2.1.9 | k141_97_15 | -
2-succinyl-6-hydroxy-2,4-cyclohexadiene 1-carboxylate synthase | 2-succinyl-5-enolpyruvyl-6-hydroxy-3-cyclohexene-1-carboxylate → 2-Succinyl-6-hydroxy-2,4-cyclohexadiene-1-carboxylate + Pyruvate | cytosol | 4.2.99.20 | k141_97_14 or k141_97_15 | -
4-Hydroxy-L-threonine synthase | H2O + O-Phospho-4-hydroxy-L-threonine → 4-Hydroxy-L-threonine + Phosphate | cytosol | 4.2.3.1 | k141_73_132 | -
4-Hydroxy-L-threonine kinase | 4-Hydroxy-L-threonine + ATP → ADP + H+ + O-Phospho-4-hydroxy-L-threonine | cytosol | 2.7.1 | k141_73_133 | -
4-amino-4-deoxychorismate synthase | Chorismate + L-Glutamine → 4-amino-4-deoxychorismate + L-Glutamate | cytosol | 2.6.1.85 | k141_125_23 or k141_179_89 or (k141_125_23 and k141_179_89) | -
4-aminobenzoate synthase | 4-amino-4-deoxychorismate → 4-Aminobenzoate + H+ + Pyruvate | cytosol | 4.1.3.38 | k141_125_23 or k141_13_56 or k141_13_57 or k141_159_99 or k141_179_89 | -
Adenosyl cobinamide kinase | Adenosyl cobinamide + ATP → Adenosyl cobinamide phosphate + ADP + H+ | cytosol | 2.7.1.156 | k141_13_47 or k141_68_84 | -
4-amino-2-methyl-5-phosphomethylpyrimidine synthetase | 5-amino-1-(5-phospho-D-ribosyl)imidazole + H2O + NAD+ → 4-Amino-2-methyl-5-phosphomethylpyrimidine + 2 Formate + 3 H+ + NADH | cytosol | - | k141_29_13 | -
Phosphomethylpyrimidine kinase | 4-Amino-2-methyl-5-phosphomethylpyrimidine + ATP → 2-Methyl-4-amino-5-hydroxymethylpyrimidine diphosphate + ADP | cytosol | 2.7.4.7 | k141_126_39 | -
2-Methyl-4-amino-5-hydroxymethylpyrimidine diphosphatase | 2-Methyl-4-amino-5-hydroxymethylpyrimidine diphosphate + H2O → 4-Amino-2-methyl-5-phosphomethylpyrimidine + H+ + Phosphate | cytosol | - | k141_118_59 or k141_13_18 | -
Aspartate 1-decarboxylase | L-Aspartate + H+ → Beta-Alanine + CO2 | cytosol | 4.1.1.11, 4.1.1.15 | k141_106_202 or k141_142_80 or k141_73_10 | -
Pantothenate synthase | Beta-Alanine + ATP + (R)-Pantoate → AMP + H+ + (R)-Pantothenate + Diphosphate | cytosol | 6.3.2.1 | k141_73_7 | -
Pantothenate kinase | ATP + (R)-Pantothenate → D-4'-Phosphopantothenate + ADP + H+ | cytosol | 2.7.1.33 | k141_22_2 | -
Phosphopantothenate-cysteine ligase | D-4'-Phosphopantothenate + CTP + L-Cysteine → N-((R)-4-Phosphopantothenoyl)-L-cysteine + CMP + H+ + Diphosphate | cytosol | 6.3.2.5 | k141_132_35 | -
Phosphopantothenoylcysteine decarboxylase | N-((R)-4-Phosphopantothenoyl)-L-cysteine + H+ → CO2 + Pantetheine 4'-phosphate | cytosol | 4.1.1.36 | k141_132_35 | -
Pantetheine-phosphate adenylyltransferase | ATP + H+ + Pantetheine 4'-phosphate → Dephospho-CoA + Diphosphate | cytosol | 2.7.7.3 | k141_132_40 | -
Dephospho-CoA kinase | ATP + Dephospho-CoA → ADP + CoA + H+ | cytosol | 2.7.1.24 | k141_73_37 | -
L-aspartate oxidase | L-Aspartate + Ubiquinone-8 → H+ + Iminoaspartate + Ubiquinol-8 | cytosol | - | k141_162_33 | -
L-aspartate oxidase | L-Aspartate + Fumarate → H+ + Iminoaspartate + Succinate | cytosol | 1.5.99 | k141_162_33 | -
L-aspartate oxidase | L-Aspartate + O2 → Hydrogen peroxide + H+ + Iminoaspartate | cytosol | 1.4.3.16 | k141_162_33 | -
6-carboxyhexanoate-CoA ligase | ATP + CoA + Pimelate → AMP + Pimeloyl-CoA + Diphosphate | cytosol | 6.2.1.14 | - | -
Chorismate pyruvate lyase | Chorismate → 4-Hydroxybenzoate + Pyruvate | cytosol | 4.1.3.40 | k141_13_57 or k141_159_99 | -
Cob I yrinate a c diamide adenosyltransferase 1 | ATP + Cob-I-yrinate-a-c-diamide + H+ ⇌ Adenosyl-cobyrinate-a-c-diamide + Inorganic triphosphate | cytosol | - | k141_68_100 or k141_70_92 | -
Cob I yrinate a c diamide adenosyltransferase 2 | ATP + Cob-I-yrinate-a-c-diamide + H2O → Adenosyl-cobyrinate-a-c-diamide + Phosphate + Diphosphate | cytosol | - | k141_97_176 | -
3,4-Dihydroxy-2-butanone-4-phosphate synthase | D-Ribulose 5-phosphate → 3,4-dihydroxy-2-butanone 4-phosphate + Formate | cytosol | 4.1.99.12 | k141_136_65 or k141_154_80 | -
Riboflavin synthase | 4-(1-D-Ribitylamino)-5-aminouracil + 3,4-dihydroxy-2-butanone 4-phosphate → 6,7-Dimethyl-8-(1-D-ribityl)lumazine + 2 H2O + Phosphate | cytosol | 2.5.1.78, 2.5.1.9 | k141_106_52 or k141_118_27 or (k141_106_52 and k141_118_27) | -
Riboflavin synthase | 2 6,7-Dimethyl-8-(1-D-ribityl)lumazine → 4-(1-D-Ribitylamino)-5-aminouracil + Riboflavin C17H20N4O6 | cytosol | 2.5.1.9 | k141_106_52 or k141_118_27 or (k141_106_52 and k141_118_27) | -
Flavin reductase | H+ + NADPH + Riboflavin C17H20N4O6 → NADP+ + Reduced riboflavin | cytosol | 1.5.1.30, 1.5.1.41 | k141_120_78 or (k141_45_107 and k141_45_108) | -
Flavin reductase (NAD) | H+ + NADH + Riboflavin C17H20N4O6 → NAD+ + Reduced riboflavin | cytosol | 1.5.1.36, 1.5.1.41 | k141_120_78 or k141_83_76 | -
Riboflavin kinase | ATP + Riboflavin C17H20N4O6 → ADP + FMN C17H19N4O9P + H+ | cytosol | 2.7.1.26 | k141_73_112 | -
FMN adenylyltransferase | ATP + FMN C17H19N4O9P + H+ → FAD + Diphosphate | cytosol | 2.7.7.2 | k141_73_112 | -
FMN reductase | FMN C17H19N4O9P + H+ + NADH → Reduced FMN + NAD+ | cytosol | 1.5.1.-, 1.5.1.36, 1.5.1.39, 1.5.1.41, 1.5.1.42 | k141_101_76 or k141_120_78 or k141_38_91 or k141_83_76 | -
FMN reductase | FMN C17H19N4O9P + H+ + NADPH → Reduced FMN + NADP+ | cytosol | 1.5.1.-, 1.5.1.38, 1.5.1.39 | k141_120_78 or k141_38_91 or (k141_45_107 and k141_45_108) | -
2,3-dihydroxybenzoylserine hydrolase | 2,3-dihydroxybenzoylserine + H2O → 2,3-Dihydroxybenzoate + L-Serine | cytosol | - | - | -
2,3-dihydro-2,3-dihydroxybenzoate dehydrogenase | 2,3-Dihydro-2,3-dihydroxybenzoate + NAD+ ⇌ 2,3-Dihydroxybenzoate + H+ + NADH | cytosol | 1.3.1.28 | k141_13_60 or k141_166_40 | -
2,3-dihydroxybenzoate adenylate synthase | 2,3-Dihydroxybenzoate + ATP + H+ → (2,3-Dihydroxybenzoyl)adenylate + Diphosphate | cytosol | 2.7.7.58 | k141_166_38 | -
Enterochelin synthase | 3 (2,3-Dihydroxybenzoyl)adenylate + 3 L-seryl-AMP → 6 AMP + Enterochelin + 10 H+ | cytosol | - | k141_166_26 | -
(L-seryl)adenylate synthase | ATP + H+ + L-Serine ⇌ Diphosphate + L-seryl-AMP | cytosol | - | k141_166_30 | -
Dihydromonapterin reductase | Dihydromonapterin + H+ + NADPH → NADP+ + Tetrahydromonapterin | cytosol | - | k141_106_110 | -
1-Deoxy-D-xylulose kinase | ATP + 1-deoxy-D-xylulose → ADP + 1-deoxy-D-xylulose 5-phosphate + H+ | cytosol | 2.7.1 | k141_142_32 | -
Erythrose 4-phosphate dehydrogenase | D-Erythrose 4-phosphate + H2O + NAD+ ⇌ 4-Phospho-D-erythronate + 2 H+ + NADH | cytosol | 1.2.1.72 | k141_179_121 or k141_51_88 | -
Erythronate 4-phosphate (4per) dehydrogenase | 4-Phospho-D-erythronate + NAD+ ⇌ H+ + NADH + 2-Oxo-3-hydroxy-4-phosphobutanoate | cytosol | 1.1.1.290 | k141_51_75 or k141_97_68 | -
FAD reductase | FAD + H+ + NADH → FADH2 + NAD+ | cytosol | 1.5.1.36, 1.5.1.37, 1.5.1.45 | k141_120_78 | -
FAD reductase | FAD + H+ + NADPH → FADH2 + NADP+ | cytosol | 1.5.1.30, 1.5.1.45 | k141_45_107 and k141_45_108 | -
GDP diphosphokinase | ATP + GDP → AMP + H+ + Guanosine 3',5'-bis(diphosphate) | cytosol | 2.7.6.5 | k141_132_24 or k141_45_126 | -
Guanosine-3',5'-bis(diphosphate) 3'-diphosphatase | H2O + Guanosine 3',5'-bis(diphosphate) → GDP + Diphosphate | cytosol | 3.1.7.2 | k141_132_24 or k141_45_125 | -
Glutathione hydralase (periplasmic) | Reduced glutathione + H2O → Cys Gly + L-Glutamate | periplasm | 3.4.19.13 | k141_125_109 | -
GTP cyclohydrolase I | GTP + H2O → 2-Amino-4-hydroxy-6-(erythro-1,2,3-trihydroxypropyl)dihydropteridine triphosphate + Formate + H+ | cytosol | 3.5.4.16 | k141_126_105 or k141_133_3 | -
Dihydroneopterin triphosphate pyrophosphatase | 2-Amino-4-hydroxy-6-(erythro-1,2,3-trihydroxypropyl)dihydropteridine triphosphate + H2O → Dihydroneopterin monophosphate + H+ + Diphosphate | cytosol | 3.6.1.67 | k141_118_95 or k141_120_55 or k141_179_140 or k141_179_32 or k141_45_169 or k141_73_40 | -
Dihydroneopterin monophosphate dephosphorylase | Dihydroneopterin monophosphate + H2O → Dihydroneopterin + Phosphate | cytosol | 3.6.1.- | k141_115_10 or k141_118_95 or k141_120_55 or k141_179_32 or k141_45_169 | -
Dihydroneopterin aldolase reversible | Dihydroneopterin ⇌ 6-hydroxymethyl dihydropterin + Glycolaldehyde | cytosol | 4.1.2.25 | k141_108_16 or k141_154_91 | -
6-hydroxymethyl-dihydropterin pyrophosphokinase | 6-hydroxymethyl dihydropterin + ATP → 6-hydroxymethyl-dihydropterin pyrophosphate + AMP + H+ | cytosol | 2.7.6.3 | k141_133_3 or k141_154_203 | -
GTP cyclohydrolase II (25drapp) | GTP + 3 H2O → 2,5-Diamino-6-(ribosylamino)-4-(3H)-pyrimidinone 5'-phosphate + Formate + 2 H+ + Diphosphate | cytosol | 3.5.4.25 | k141_136_65 or k141_154_80 | -
Diaminohydroxyphosphoribosylaminopryrimidine deaminase (25drapp) | 2,5-Diamino-6-(ribosylamino)-4-(3H)-pyrimidinone 5'-phosphate + H2O + H+ → 5-Amino-6-(5'-phosphoribosylamino)uracil + Ammonium | cytosol | 3.5.4.26 | k141_118_26 | -
5-amino-6-(5-phosphoribosylamino)uracil reductase | 5-Amino-6-(5'-phosphoribosylamino)uracil + H+ + NADPH → 5-Amino-6-(5'-phosphoribitylamino)uracil + NADP+ | cytosol | 1.1.1.193 | k141_118_26 | -
Pyrimidine phosphatase | 5-Amino-6-(5'-phosphoribitylamino)uracil + H2O → 4-(1-D-Ribitylamino)-5-aminouracil + Phosphate | cytosol | 3.1.3.-, 3.1.3.104 | k141_118_27 or k141_120_44 or k141_159_130 or k141_94_132 | -
GTP diphosphokinase | ATP + GTP → AMP + Guanosine 3'-diphosphate 5'-triphosphate + H+ | cytosol | 2.7.6.5 | k141_132_24 or k141_45_126 | -
Guanosine 3'-diphosphate 5'-triphosphate 3'-diphosphatase | Guanosine 3'-diphosphate 5'-triphosphate + H2O → GTP + Diphosphate | cytosol | 3.1.7.2 | k141_132_24 or k141_45_125 | -
Guanosine-5'-triphosphate,3'-diphosphate diphosphatase | Guanosine 3'-diphosphate 5'-triphosphate + H2O → H+ + Phosphate + Guanosine 3',5'-bis(diphosphate) | cytosol | 3.6.1.11, 3.6.1.40 | k141_120_14 or k141_97_221 | -
Hydroxyethylthiazole kinase | 4-Methyl-5-(2-hydroxyethyl)-thiazole + ATP → 4-Methyl-5-(2-phosphoethyl)-thiazole + ADP + H+ | cytosol | 2.7.1.50 | k141_118_37 or k141_126_40 | -
Hydroxymethylpyrimidine kinase (ATP) | 4-Amino-5-hydroxymethyl-2-methylpyrimidine + ATP → 4-Amino-2-methyl-5-phosphomethylpyrimidine + ADP + H+ | cytosol | 2.7.1.49 | k141_106_79 or k141_126_39 or k141_97_140 or k141_97_145 | -
Isochorismate synthase | Chorismate ⇌ Isochorismate | cytosol | 5.4.4.2 | k141_166_37 or k141_97_16 | -
Isochorismatase | H2O + Isochorismate → 2,3-Dihydro-2,3-dihydroxybenzoate + Pyruvate | cytosol | 3.3.2.1 | k141_166_39 | -
Lipoate-ATP adenylate transferase | ATP + Lipoate + H+ → Lipoyl-AMP + Diphosphate | cytosol | 2.7.7.63, 6.3.1.20 | k141_73_156 | -
Lipoyl-adenylate protein ligase | Lipoyl-AMP → AMP + Lipoate (protein bound) | cytosol | - | k141_73_156 | -
L threonine kinase | ATP + L-Threonine → ADP + H+ + L-Threonine O-3-phosphate | cytosol | 2.7.1.177 | k141_73_154 or k141_95_22 | -
L threonine phosphate decarboxylase | H+ + L-Threonine O-3-phosphate → D-1-Aminopropan-2-ol O-phosphate + CO2 | cytosol | 4.1.1.81 | k141_68_121 | -
3-methyl-2-oxobutanoate hydroxymethyltransferase | 3-Methyl-2-oxobutanoate + H2O + 5,10-Methylenetetrahydrofolate → 2-Dehydropantoate + 5,6,7,8-Tetrahydrofolate | cytosol | 2.1.2.11 | k141_73_6 | -
2-dehydropantoate 2-reductase | 2-Dehydropantoate + H+ + NADPH → NADP+ + (R)-Pantoate | cytosol | 1.1.1.169 | k141_118_38 or k141_120_10 | -
NAD diphosphatase | H2O + NAD+ → AMP + 2 H+ + NMN | cytosol | 3.6.1.22, 3.6.1.9 | k141_29_11 or k141_97_138 | -
Nicotinamide-nucleotide adenylyltransferase | ATP + H+ + NMN → NAD+ + Diphosphate | cytosol | 2.7.7.1, 2.7.7.18 | k141_166_81 or k141_73_152 | -
Nicotinamide-nucleotide amidase | H2O + NMN → Ammonium + Nicotinate D-ribonucleotide | cytosol | 3.5.1.42 | k141_45_41 | -
NMN nucleosidase | H2O + NMN → H+ + Nicotinamide + Alpha-D-Ribose 5-phosphate | cytosol | 3.2.2.14 | k141_166_86 | -
Nicotinamidase | H2O + Nicotinamide → Nicotinate + Ammonium | cytosol | 3.5.1.19 | k141_179_132 or k141_38_34 | -
Nicotinic acid mononucleotide pyrophosphorylase | ATP + H2O + Nicotinate + 5-Phospho-alpha-D-ribose 1-diphosphate → ADP + Nicotinate D-ribonucleotide + Phosphate + Diphosphate | cytosol | 6.3.4.21 | k141_94_3 | -
NAD kinase | ATP + NAD+ → ADP + H+ + NADP+ | cytosol | 2.7.1.23 | k141_16_21 | -
NAD nucleosidase | H2O + NAD+ → ADPribose + H+ + Nicotinamide | cytosol | 3.2.2.5, 3.2.2.6, 3.5.1.- | - | -
NAD synthase (nh3) | ATP + Deamino-NAD+ + Ammonium → AMP + H+ + NAD+ + Diphosphate | cytosol | 6.3.1.5, 6.3.5.1 | k141_179_159 | -
Nmn hydrolysis | H2O + NMN → Phosphate + N Ribosylnicotinamide | extracellular space | 3.1.3.-, 3.1.3.5 | k141_45_109 | -
Pyridoxamine kinase | ATP + Pyridoxamine → ADP + H+ + Pyridoxamine 5'-phosphate | cytosol | 2.7.1.35 | k141_106_79 or k141_97_145 | -
Ribosylnicotinamide kinase | ATP + N Ribosylnicotinamide → ADP + H+ + NMN | cytosol | 2.7.1.22 | k141_73_152 | -
Thiamine kinase | ATP + Thiamin → ADP + H+ + Thiamin monophosphate | cytosol | 2.7.1.89 | k141_13_47 | -
Tyrosine lyase | S-Adenosyl-L-methionine + NADPH + L-Tyrosine → P-Cresol + 5'-Deoxyadenosine + Dehydroglycine + H+ + L-Methionine + NADP+ | cytosol | 4.1.99.19 | k141_29_17 | -
Fe(III) reduction | FADH2 + 2 Iron (Fe3+) → FAD + 2 Fe2+ + 2 H+ | cytosol | - | k141_120_78 | -
Iron-sulfur cluster repair | [3Fe-4S] damaged iron-sulfur cluster + Fe2+ → [4Fe-4S] iron-sulfur cluster | cytosol | - | k141_0_73 | -
Iron-sulfur cluster damage (peroxide, spontaneous) | 2 [4Fe-4S] iron-sulfur cluster + Hydrogen peroxide + 2 H+ → 2 [3Fe-4S] damaged iron-sulfur cluster + 2 Iron (Fe3+) + 2 H2O | cytosol | - | none (spontaneous) | -

Genes: k141_118_59, k141_13_18, k141_136_11, k141_136_12, k141_73_133, k141_73_132, k141_133_20, k141_125_23, k141_13_56, k141_13_57, k141_159_99, k141_179_89, k141_13_47, k141_68_84, k141_162_10, k141_94_61, k141_94_208, k141_120_69, k141_29_13, k141_132_54, k141_94_206, k141_154_13, k141_118_26, k141_106_202, k141_142_80, k141_73_10, k141_162_33, k141_94_207, k141_70_30, k141_68_100, k141_70_92, k141_97_176, k141_157_16, k141_97_162, k141_101_13, k141_136_65, k141_154_80, k141_106_123, k141_94_204, k141_13_60, k141_166_40, k141_166_38, k141_106_110, k141_154_203, k141_45_166, k141_73_88, k141_97_152, k141_97_63, k141_159_98, k141_101_82, k141_45_82, k141_97_13, k141_106_30, k141_82_12, k141_108_16, k141_154_91, k141_118_34, k141_154_213, k141_73_108, k141_94_23, k141_115_10, k141_118_95, k141_120_55, k141_179_32, k141_45_169, k141_179_140, k141_73_40, k141_73_37, k141_118_38, k141_120_10, k141_133_32, k141_118_33, k141_142_32, k141_179_121, k141_51_88, k141_166_26, k141_120_78, k141_45_107, k141_45_108, k141_83_12, k141_118_87, k141_38_26, k141_97_157, k141_0_73, k141_83_76, k141_73_112, k141_101_76, k141_38_91, k141_133_15, k141_132_24, k141_45_126, k141_45_125, k141_45_33, k141_70_32, k141_166_103, k141_97_130, k141_133_33, k141_132_61, k141_166_51, k141_86_30, k141_106_61, k141_125_109, k141_157_24, k141_126_105, k141_133_3, k141_120_14, k141_97_221, k141_118_41, k141_118_37, k141_126_40, k141_120_37, k141_106_79, k141_126_39, k141_97_140, k141_97_145, k141_166_37, k141_97_16, k141_166_39, k141_132_66, k141_51_53, k141_73_156, k141_73_154, k141_95_22, k141_97_238, k141_45_89, k141_45_90, k141_73_6, k141_29_11, k141_97_138, k141_16_21, k141_179_159, k141_94_3, k141_166_81, k141_73_152, k141_45_41, k141_166_86, k141_45_109, k141_179_132, k141_38_34, k141_73_32, k141_6_7, k141_94_27, k141_120_77, k141_97_59, k141_120_71, k141_51_69, k141_97_15, k141_73_7, k141_106_77, k141_73_84, k141_162_23, k141_94_216, k141_51_75, k141_97_68, k141_118_27, k141_120_44, k141_159_130, k141_94_132, k141_22_2, k141_83_3, k141_132_35, k141_120_84, k141_70_34, k141_132_40, k141_120_59, k141_166_98, k141_82_5, k141_106_52, k141_166_30, k141_126_106, k141_83_13, k141_97_14, k141_125_31, k141_73_99, k141_97_11, k141_97_12, k141_157_17, k141_68_121, k141_106_36, k141_118_29, k141_29_17, k141_94_152, k141_97_254, k141_29_15, k141_118_36, k141_29_18, k141_29_16, k141_29_14, k141_120_35, k141_120_36, k141_29_10